Degradation of aromatic compounds - Kitasatospora sp. MMS16-BH015
KEGG pathway kit01220
Organism: Kitasatospora sp. MMS16-BH015 (Prokaryotes > Bacteria > Actinomycetota > Kitasatospora)
The steps and any description are KEGG's general ones. This genome's genes are matched to them by orthology.
Only part of this genome's gene assignments is listed here.
Class: Pathway map

Catechol meta-cleavage, catechol => acetyl-CoA / 4-methylcatechol => propanoyl-CoA (module M00569, partly present):
Step 1: Catechol => 2-Hydroxymuconate semialdehyde. Catechol + Oxygen <=> 2-Hydroxymuconate semialdehyde (R00816, EC 1.13.11.2). Catalysed by catechol 2,3-dioxygenase: CFP65_1233.
Step 2: 2-Hydroxymuconate semialdehyde => 2-Hydroxymuconate. 2-Hydroxymuconate semialdehyde + NAD+ + H2O <=> 2-Hydroxymuconate + NADH + H+ (R02762, EC 1.2.1.85). Catalysed by aminomuconate-semialdehyde/2-hydroxymuconate-6-semialdehyde dehydrogenase: CFP65_1239.
Step 3: 2-Hydroxymuconate <=> gamma-Oxalocrotonate (R03966, EC 5.3.2.6). Catalysed by 4-oxalocrotonate tautomerase: CFP65_1238, CFP65_4265.
Step 4: gamma-Oxalocrotonate => 2-Hydroxy-2,4-pentadienoate. gamma-Oxalocrotonate <=> 2-Hydroxy-2,4-pentadienoate + CO2 (R02602, EC 4.1.1.77). Catalysed by 2-oxo-3-hexenedioate decarboxylase: CFP65_1237.
Step 5: 2-Hydroxy-2,4-pentadienoate => 4-Hydroxy-2-oxopentanoate. Reaction R02601.
Step 6: 4-Hydroxy-2-oxopentanoate => Pyruvate + Acetaldehyde. Acetaldehyde + Pyruvate <=> 4-Hydroxy-2-oxopentanoate (R00750, EC 4.1.3.39). Catalysed by 4-hydroxy 2-oxovalerate aldolase: CFP65_3677.
Step 7: Acetaldehyde => Acetyl-CoA. Acetaldehyde + CoA + NAD+ <=> Acetyl-CoA + NADH + H+ (R00228, EC 1.2.1.10). Catalysed by acetaldehyde dehydrogenase / alcohol dehydrogenase: CFP65_2527.
Step 8: New starting compound: 4-Methylcatechol => 2-Hydroxy-5-methyl-cis,cis-muconic semialdehyde. 4-Methylcatechol + Oxygen <=> 2-Hydroxy-5-methyl-cis,cis-muconic semialdehyde (R05295, EC 1.13.11.2). Catalysed by catechol 2,3-dioxygenase: CFP65_1233.
Step 9: 2-Hydroxy-5-methyl-cis,cis-muconic semialdehyde => 2-Hydroxy-5-methyl-cis,cis-muconate. 2-Hydroxy-5-methyl-cis,cis-muconic semialdehyde + NAD+ + H2O <=> 2-Hydroxy-5-methyl-cis,cis-muconate + NADH + H+ (R05353, EC 1.2.1.85). Catalysed by aminomuconate-semialdehyde/2-hydroxymuconate-6-semialdehyde dehydrogenase: CFP65_1239.
Step 10: 2-Hydroxy-5-methyl-cis,cis-muconate <=> 2-Oxo-5-methyl-cis-muconate (R05389, EC 5.3.2.6). Catalysed by 4-oxalocrotonate tautomerase: CFP65_1238, CFP65_4265.
Step 11: 2-Oxo-5-methyl-cis-muconate => 2-Hydroxy-cis-hex-2,4-dienoate. 2-Oxo-5-methyl-cis-muconate <=> 2-Hydroxy-cis-hex-2,4-dienoate + CO2 (R05374, EC 4.1.1.77). Catalysed by 2-oxo-3-hexenedioate decarboxylase: CFP65_1237.
Step 12: 2-Hydroxy-cis-hex-2,4-dienoate => 4-Hydroxy-2-oxohexanoic acid. Reaction R05864.
Step 13: 4-Hydroxy-2-oxohexanoic acid => Pyruvate + Propanal. Reaction R05298.
Step 14: Propanal => Propanoyl-CoA. Reaction R09097.

Further reactions:
- trans-Cinnamate => cis-3-(3-Carboxyethenyl)-3,5-cyclohexadiene-1,2-diol. trans-Cinnamate + Oxygen + NADH + H+ <=> cis-3-(3-Carboxyethenyl)-3,5-cyclohexadiene-1,2-diol + NAD+ (R06783, EC 1.14.12.19). Catalysed by 3-phenylpropionate/trans-cinnamate dioxygenase ferredoxin reductase component: CFP65_1482, CFP65_1895; 3-phenylpropionate/trans-cinnamate dioxygenase ferredoxin component: CFP65_5477.
- trans-3-Hydroxycinnamate => trans-2,3-Dihydroxycinnamate. trans-3-Hydroxycinnamate + Oxygen + NADH + H+ <=> trans-2,3-Dihydroxycinnamate + H2O + NAD+ (R06787, EC 1.14.13.127). Catalysed by 3-(3-hydroxy-phenyl)propionate hydroxylase: CFP65_2027, CFP65_4361, CFP65_5212.
- 4-Methylbenzyl alcohol => p-Tolualdehyde. 4-Methylbenzyl alcohol + NAD+ <=> p-Tolualdehyde + NADH + H+ (R05282, EC 1.1.1.90). Catalysed by aryl-alcohol dehydrogenase: CFP65_6109, CFP65_7287.
- 2-Methylbenzyl alcohol => 2-Methylbenzaldehyde. 2-Methylbenzyl alcohol + NAD+ <=> 2-Methylbenzaldehyde + NADH + H+ (R05348, EC 1.1.1.90). Catalysed by aryl-alcohol dehydrogenase: CFP65_6109, CFP65_7287.
- 3-Methylbenzyl alcohol => 3-Methylbenzaldehyde. 3-Methylbenzyl alcohol + NAD+ <=> 3-Methylbenzaldehyde + NADH + H+ (R05347, EC 1.1.1.90). Catalysed by aryl-alcohol dehydrogenase: CFP65_6109, CFP65_7287.
- 2-Hydroxy-5-carboxymethylmuconate semialdehyde => 5-Carboxymethyl-2-hydroxymuconate. 2-Hydroxy-5-carboxymethylmuconate semialdehyde + NAD+ + H2O <=> 5-Carboxymethyl-2-hydroxymuconate + NADH + H+ (R04418, EC 1.1.1.312). Catalysed by 2-hydroxy-4-carboxymuconate semialdehyde hemiacetal dehydrogenase: CFP65_0439.
- 5-Carboxymethyl-2-hydroxymuconate <=> 5-Carboxy-2-oxohept-3-enedioate (R04379, EC 5.3.3.10). Catalysed by 5-carboxymethyl-2-hydroxymuconate isomerase: CFP65_1082.
- 2-Oxo-2,3-dihydrofuran-5-acetate => 3-Oxoadipate. 2-Oxo-2,3-dihydrofuran-5-acetate + H2O <=> 3-Oxoadipate (R02991, EC 3.1.1.24). Catalysed by 3-oxoadipate enol-lactonase: CFP65_0906, CFP65_0945.
- Benzyl alcohol => Benzaldehyde. Benzyl alcohol + NAD+ <=> Benzaldehyde + NADH + H+ (R01763, EC 1.1.1.90). Catalysed by aryl-alcohol dehydrogenase: CFP65_6109, CFP65_7287.
- 2-Carboxy-2,5-dihydro-5-oxofuran-2-acetate => 2-Oxo-2,3-dihydrofuran-5-acetate. 2-Carboxy-2,5-dihydro-5-oxofuran-2-acetate <=> 2-Oxo-2,3-dihydrofuran-5-acetate + CO2 (R03470, EC 4.1.1.44). Catalysed by 4-carboxymuconolactone decarboxylase: CFP65_6281.
- 4-Hydroxybenzoate => 3,4-Dihydroxybenzoate. 4-Hydroxybenzoate + Oxygen + NADPH + H+ <=> 3,4-Dihydroxybenzoate + NADP+ + H2O (R01298, EC 1.14.13.2). Catalysed by p-hydroxybenzoate 3-monooxygenase: CFP65_0444, CFP65_5583.
- 2,3-Dihydroxytoluene => 2-Hydroxy-6-keto-2,4-heptadienoate. 2,3-Dihydroxytoluene + Oxygen <=> 2-Hydroxy-6-keto-2,4-heptadienoate (R04089, EC 1.13.11.2). Catalysed by catechol 2,3-dioxygenase: CFP65_1233.
- 2-Hydroxy-5-carboxymethylmuconate semialdehyde => 5-Carboxymethyl-2-hydroxymuconate. 2-Hydroxy-5-carboxymethylmuconate semialdehyde + NADP+ + H2O <=> 5-Carboxymethyl-2-hydroxymuconate + NADPH + H+ (R04419, EC 1.1.1.312). Catalysed by 2-hydroxy-4-carboxymuconate semialdehyde hemiacetal dehydrogenase: CFP65_0439.
- Phenol => 4-Hydroxybenzoate. 4-Hydroxybenzoate <=> Phenol + CO2 (R01238, EC 4.1.1.61). Catalysed by flavin prenyltransferase: CFP65_3046.
- epsilon-Caprolactone => 6-Hydroxyhexanoic acid. epsilon-Caprolactone + H2O <=> 6-Hydroxyhexanoic acid (R03751, EC 3.1.1.83). Catalysed by epsilon-lactone hydrolase: CFP65_1346.
- 4-Hydroxyphenylacetate => 3,4-Dihydroxyphenylacetate. 4-Hydroxyphenylacetate + Oxygen + NADH + H+ <=> 3,4-Dihydroxyphenylacetate + NAD+ + H2O (R02698, EC 1.14.14.9). Catalysed by 4-hydroxyphenylacetate 3-monooxygenase: CFP65_1244.
- 3-Vinylcatechol => 2-Hydroxy-6-oxoocta-2,4,7-trienoate. 3-Vinylcatechol + Oxygen <=> 2-Hydroxy-6-oxoocta-2,4,7-trienoate (R05404, EC 1.13.11.2). Catalysed by catechol 2,3-dioxygenase: CFP65_1233.
- (4R,7R)-4-Isopropenyl-7-methyl-2-oxo-oxepanone => (3R)-6-Hydroxy-3-isopropenyl-heptanoate. (4R,7R)-4-Isopropenyl-7-methyl-2-oxo-oxepanone + H2O <=> (3R)-6-Hydroxy-3-isopropenyl-heptanoate (R06390, EC 3.1.1.83). Catalysed by epsilon-lactone hydrolase: CFP65_1346.
- 3-(3-Hydroxyphenyl)propanoic acid => 3-(2,3-Dihydroxyphenyl)propanoate. 3-(3-Hydroxyphenyl)propanoic acid + Oxygen + NADH + H+ <=> 3-(2,3-Dihydroxyphenyl)propanoate + H2O + NAD+ (R06786, EC 1.14.13.127). Catalysed by 3-(3-hydroxy-phenyl)propionate hydroxylase: CFP65_2027, CFP65_4361, CFP65_5212.
- Phenylpropanoate => cis-3-(Carboxy-ethyl)-3,5-cyclo-hexadiene-1,2-diol. Phenylpropanoate + Oxygen + NADH + H+ <=> cis-3-(Carboxy-ethyl)-3,5-cyclo-hexadiene-1,2-diol + NAD+ (R06782, EC 1.14.12.19). Catalysed by 3-phenylpropionate/trans-cinnamate dioxygenase ferredoxin reductase component: CFP65_1482, CFP65_1895; 3-phenylpropionate/trans-cinnamate dioxygenase ferredoxin component: CFP65_5477.
- 1-Hydroxymethylnaphthalene => 1-Naphthaldehyde. 1-Hydroxymethylnaphthalene + NAD+ <=> 1-Naphthaldehyde + NADH + H+ (R06917, EC 1.1.1.1). Catalysed by S-(hydroxymethyl)glutathione dehydrogenase / alcohol dehydrogenase: CFP65_2115; acetaldehyde dehydrogenase / alcohol dehydrogenase: CFP65_2527.
- (2-Naphthyl)methanol => 2-Naphthaldehyde. (2-Naphthyl)methanol + NAD+ <=> 2-Naphthaldehyde + NADH + H+ (R06927, EC 1.1.1.1). Catalysed by S-(hydroxymethyl)glutathione dehydrogenase / alcohol dehydrogenase: CFP65_2115; acetaldehyde dehydrogenase / alcohol dehydrogenase: CFP65_2527.
